vh2_transposed_filled_constrained (YahyaFarooqi/AntiGEM): Transport, extracellular
Organism: Bacillus subtilis subsp. subtilis str. 168
7 reactions and 4 genes.
The model file names no subsystems; reactions are grouped by the subsystem or pathway that their identifiers have in BiGG, VMH, KEGG or MetaCyc, so a group may be only a fragment of its pathway.

reaction | equation | compartment | EC | gene rule | PMID
ACt2r: Acetate reversible transport via proton symport | Acetate [extracellular space] + H+ [extracellular space] ⇌ Acetate [cytosol] + H+ [cytosol] | several | - | - | -
CO2t: CO2 transporter via diffusion | CO2 [extracellular space] ⇌ CO2 [cytosol] | several | - | - | -
H2Ot: H2O transport via diffusion | H2O [extracellular space] ⇌ H2O [cytosol] | several | - | - | -
GLYCLTt2r: Glycolate transport via proton symport, reversible | Glycolate [extracellular space] + H+ [extracellular space] ⇌ Glycolate [cytosol] + H+ [cytosol] | several | - | lctP or lutP | -
O2t: O2 transport  diffusion | O2 [extracellular space] ⇌ O2 [cytosol] | several | - | - | -
NH4t: Ammonia reversible transport | Ammonium [extracellular space] ⇌ Ammonium [cytosol] | several | - | amtB | -
PIt2r: Phosphate reversible transport via symport | H+ [extracellular space] + Phosphate [extracellular space] ⇌ H+ [cytosol] + Phosphate [cytosol] | several | - | pitB | -

Genes: lctP, lutP, amtB, pitB